One subsystem of M14_S347.asm1 (Gibbons-Lab/2023_cdiff_venturelli), a genome-scale metabolic model of an organism or community that the file does not name: 7 reactions and 13 genes.
The model file names no subsystems; reactions are grouped by the subsystem or pathway that their identifiers have in BiGG, VMH, KEGG or MetaCyc, so a group may be only a fragment of its pathway.

1. Alanyl aminopeptidase (cys-gly), EC 3.4.11.1, 3.4.11.2, 3.4.11.23, 3.4.13.-, 3.4.13.18
   Cys Gly + H2O -> L-Cysteine + Glycine  (cytosol)
   Genes: M14_S347_k141_219_72 or M14_S347_k141_266_230 or M14_S347_k141_309_63 or (M14_S347_k141_108_271 and M14_S347_k141_300_25)

2. Cysteine Desulfhydrase, EC 4.4.1.1, 4.4.1.28, 4.4.1.8
   L-Cysteine + H2O -> Hydrogen sulfide + Ammonium + Pyruvate  (cytosol)
   Genes: M14_S347_k141_134_24 or M14_S347_k141_207_213 or M14_S347_k141_309_64 or M14_S347_k141_59_66

3. Cysteine synthase, EC 2.5.1.47, 2.5.1.65
   O-Acetyl-L-serine + Hydrogen sulfide -> Acetate + L-Cysteine + H+  (cytosol)
   Genes: M14_S347_k141_108_167 or M14_S347_k141_108_274

4. Cysteine synthase, EC 2.5.1.47, 2.5.1.65
   O-Acetyl-L-serine + Hydrogen sulfide -> Acetate + L-Cysteine + H+  (cytosol)
   Genes: M14_S347_k141_108_167

5. Serine O-acetyltransferase, EC 2.3.1.30
   Acetyl-CoA + L-Serine <-> O-Acetyl-L-serine + CoA  (cytosol)
   Genes: M14_S347_k141_108_273

6. Cysteine synthase  Thiosulfate, EC 2.5.1.47, 2.5.1.49, 4.2.99.8
   O-Acetyl-L-serine + Reduced thioredoxin + Thiosulfate -> Acetate + L-Cysteine + H+ + Sulfite + Oxidized thioredoxin  (cytosol)
   Genes: M14_S347_k141_108_167

7. Sulfite reductase (NADPH2), EC 1.8.1.2
   5 H+ + 3 NADPH + Sulfite -> 3 H2O + Hydrogen sulfide + 3 NADP+  (cytosol)
   Genes: M14_S347_k141_108_26

Subsystem: Cysteine Metabolism